De Novo Triacylglycerol Biosynthesis TG(20:2(11Z,14Z)/20:3(8Z,11Z,14Z)/22:5(7Z,10Z,13Z,16Z,19Z)) (SMP0067762, PW068772)

Organism: Mus musculus
Category: Metabolite Pathway / Metabolic
Propagated by homology from SMP0034710

Summary:
A triglyceride (TG, triacylglycerol, TAG, or triacylglyceride) is an ester derived from glycerol and three fatty acids. Triglycerides are the main constituents of body fat in humans and other animals, as well as vegetable fat. They are also present in the blood to enable the bidirectional transference of adipose fat and blood glucose from the liver, and are a major component of human skin oils (Wikipedia). De novo biosynthesis of triglycerides is also known as the phosphatidic acid pathway, and it is mainly associated with the liver and adipose tissue. All membrane-localized enzymes are coloured dark green in the image. First, dihydroxyacetone phosphate (or glycerone phosphate) from glycolysis is used by the cytosolic enzyme glycerol-3-phosphate dehydrogenase [NAD(+)] to synthesize sn-glycerol 3-phosphate. Second, the mitochondrial outer membrane enzyme glycerol-3-phosphate acyltransferase esterifies an acyl-group to the sn-1 position of sn-glycerol 3-phosphate to form 1-acyl-sn-glycerol 3-phosphate (lysophosphatidic acid or LPA). The next three steps are localized to the endoplasmic reticulum membrane. The enzyme 1-acyl-sn-glycerol-3-phosphate acyltransferase converts LPA into phosphatidic acid (1,2-diacyl-sn-glycerol 3-phosphate) by esterifying an acyl-group to the sn-2 position of the glycerol backbone. Next, magnesium-dependent phosphatidate phosphatase catalyzes the conversion of phosphatidic acid into diacylglycerol. Last, the enzyme diacylglycerol O-acyltransferase synthesizes triacylglycerol from diacylglycerol and a fatty acyl-CoA.

Reactions and transport:
1. NADH + Dihydroxyacetone phosphate + Hydrogen Ion => NAD + Glycerol 3-phosphate; catalyst: Glycerol-3-phosphate dehydrogenase [NAD(+)], cytoplasmic (Gpd1)
2. Eicosadienoyl-CoA + Glycerol 3-phosphate => Coenzyme A + LPA(20:2(11Z,14Z)/0:0); catalyst: Glycerol-3-phosphate acyltransferase 1, mitochondrial (Gpam)
3. Transport: LPA(20:2(11Z,14Z)/0:0) [Mitochondrial Outer Membrane] => LPA(20:2(11Z,14Z)/0:0) [Endoplasmic Reticulum Membrane]
4. Dihomo-gamma-Linolenoyl-CoA + LPA(20:2(11Z,14Z)/0:0) => Coenzyme A + PA(20:2(11Z,14Z)/20:3(8Z,11Z,14Z)); catalyst: 1-acyl-sn-glycerol-3-phosphate acyltransferase beta (Agpat2)
5. Water + PA(20:2(11Z,14Z)/20:3(8Z,11Z,14Z)) => DG(20:2(11Z,14Z)/20:3(8Z,11Z,14Z)/0:0) + Phosphate; catalyst: Phosphatidate phosphatase LPIN1 (Lpin1)
6. Clupanodonoyl-CoA + DG(20:2(11Z,14Z)/20:3(8Z,11Z,14Z)/0:0) => Coenzyme A + TG(20:2(11Z,14Z)/20:3(8Z,11Z,14Z)/22:5(7Z,10Z,13Z,16Z,19Z)); catalyst: Diacylglycerol O-acyltransferase 1 (Dgat1)

Linked pathways:
Glycolysis via Dihydroxyacetone phosphate

Proteins:
Diacylglycerol O-acyltransferase 1 (Dgat1, Q9Z2A7); Glycerol-3-phosphate acyltransferase 1, mitochondrial (Gpam, Q61586); Phosphatidate phosphatase LPIN1 (Lpin1, Q91ZP3); 1-acyl-sn-glycerol-3-phosphate acyltransferase beta (Agpat2, Q8K3K7); Glycerol-3-phosphate dehydrogenase [NAD(+)], cytoplasmic (Gpd1, P13707)

Metabolites:
Clupanodonoyl-CoA; Coenzyme A; DG(20:2(11Z,14Z)/20:3(8Z,11Z,14Z)/0:0); Dihomo-gamma-Linolenoyl-CoA; Dihydroxyacetone phosphate; Eicosadienoyl-CoA; Glycerol 3-phosphate; Hydrogen Ion; LPA(20:2(11Z,14Z)/0:0); NAD; NADH; PA(20:2(11Z,14Z)/20:3(8Z,11Z,14Z)); Phosphate; TG(20:2(11Z,14Z)/20:3(8Z,11Z,14Z)/22:5(7Z,10Z,13Z,16Z,19Z)); Water

References:
PMID 8944226, PMID 3027100, PMID 3755721, PMID 3015943, PMID 11792863, PMID 11138012, PMID 16141072